Sterol Biosynthesis in an organism or community that the file does not name
Subsystem of gapfilled (petemeng/metagenomics-best-practices), a genome-scale metabolic model of an organism or community that the file does not name. It holds 5 reactions.
The model file names no subsystems; reactions are grouped by the subsystem or pathway that their identifiers have in BiGG, VMH, KEGG or MetaCyc, so a group may be only a fragment of its pathway.

reaction | equation | compartment | EC | gene rule | PMID
HMGCOAR: Hydroxymethylglutaryl CoA reductase | CoA + R Mevalonate + 2 NADP+ <-> 2 H+ + Hydroxymethylglutaryl CoA + 2 NADPH | cytosol | 1.1.1.34 | - | -
MEVK1: Mevalonate kinase  atp | ATP + R Mevalonate -> R 5 Phosphomevalonate + ADP + H+ | cytosol | 2.7.1.36 | - | -
PMEVK: Phosphomevalonate kinase | R 5 Phosphomevalonate + ATP -> R 5 Diphosphomevalonate + ADP | cytosol | 2.7.4.2 | - | -
DPMVD: Diphosphomevalonate decarboxylase | R 5 Diphosphomevalonate + ATP -> ADP + CO2 + Isopentenyl diphosphate + Phosphate | cytosol | 4.1.1.33 | - | -
MEVK4: Mevalonate kinase  utp | R Mevalonate + UTP -> R 5 Phosphomevalonate + H+ + UDP | cytosol | 2.7.1.36 | - | -